Cofactor and Prosthetic Group Metabolism in an organism or community that the file does not name
Subsystem of SRR9220362.asm1 (Gibbons-Lab/2021_microbiome_course_data), a genome-scale metabolic model of an organism or community that the file does not name. It holds 17 reactions and 16 genes.
The model file names no subsystems; reactions are grouped by the subsystem or pathway that their identifiers have in BiGG, VMH, KEGG or MetaCyc, so a group may be only a fragment of its pathway.

- 4-(cytidine 5'-diphospho)-2-C-methyl-D-erythritol + ATP -> 2-phospho-4-(cytidine 5'-diphospho)-2-C-methyl-D-erythritol + ADP + H+ in the cytosol. 4-(cytidine 5'-diphospho)-2-C-methyl-D-erythritol kinase, encoded by k141_21_6.
- ATP + Dephospho-CoA -> ADP + CoA + H+ in the cytosol. Dephospho-CoA kinase, encoded by k141_5_235.
- GTP + 3 H2O -> 2 5 Diamino 6 hydroxy 4 5 phosphoribosylamino pyrimidine + Formate + 2 H+ + Diphosphate in the cytosol. GTP cyclohydrolase II, no gene assigned.
- ATP + GTP -> AMP + Guanosine 3'-diphosphate 5'-triphosphate + H+ in the cytosol. ATP:GTP 3'-diphosphotransferase (EC 2.7.6.5), encoded by k141_8_35 or k141_8_65.
- 4-Amino-5-hydroxymethyl-2-methylpyrimidine + ATP -> 4-Amino-2-methyl-5-phosphomethylpyrimidine + ADP + H+ in the cytosol. Hydroxymethylpyrimidine kinase (ATP), encoded by k141_8_184.
- ATP + H+ + Lipoate -> Lipoyl-AMP + Diphosphate in the cytosol. Lipoate-ATP adenylate transferase, encoded by k141_18_51.
- ATP + NAD+ -> ADP + NADP+ + H+ in the cytosol. NAD kinase, encoded by k141_5_500.
- D-4'-Phosphopantothenate + CTP + L-Cysteine -> N-((R)-4-Phosphopantothenoyl)-L-cysteine + CMP + Diphosphate + H+ in the cytosol. Phosphopantothenate-cysteine ligase, encoded by k141_5_10.
- ATP + Pyridoxal -> ADP + Pyridoxal 5'-phosphate + H+ in the cytosol. Pyridoxal kinase, encoded by k141_8_184.
- ATP + Riboflavin C17H20N4O6 -> ADP + FMN C17H19N4O9P + H+ in the cytosol. Riboflavin kinase, encoded by k141_16_348.
- ATP + FMN C17H19N4O9P + H+ -> FAD + Diphosphate in the cytosol. FMN adenylyltransferase, encoded by k141_16_348.
- Fe2+ + Staphyloferrin A <-> Iron bound extracellular staphyloferrin A in the extracellular space. Staphyloferrin A Mediated Iron Acquisition, encoded by k141_5_231.
- Fe2+ + Staphyloferrin B <-> Iron bound extracellular staphyloferrin B in the extracellular space. Staphyloferrin B Mediated Iron Acquisition, encoded by k141_5_231.
- Hydrogen peroxide + Reduced thioredoxin -> 2 H2O + Oxidized thioredoxin in the cytosol. Hydrogen peroxide reductase (thioredoxin) (EC 1.11.1.15, 1.11.1.16), encoded by k141_18_60 or k141_19_1 or k141_5_489 or (k141_18_60 and k141_19_1) or (k141_19_1 and k141_19_2).
- GcvH N6-(lipoyl)lysine + Glycine + H+ -> CO2 + S-Aminomethyldihydrolipoylprotein (gcvH) in the cytosol. Glycine-cleavage complex, encoded by k141_18_56.
- S-Aminomethyldihydrolipoylprotein (gcvH) + 5,6,7,8-Tetrahydrofolate -> Dihydrolipolprotein (gcvH) + 5,10-Methylenetetrahydrofolate + Ammonium in the cytosol. Glycine cleavage complex, encoded by k141_18_56.
- Dihydrolipolprotein (gcvH) + NAD+ <-> GcvH N6-(lipoyl)lysine + H+ + NADH in the cytosol. Glycine-cleavage complex, encoded by k141_18_56 and k141_5_533.